palmitoleate biosynthesis I (from (5Z)-dodec-5-enoate) in Roseicyclus elongatus
Subsystem of Roseibacterium-elongatum (paromita98/RECONSTRUCTION-OF-GENOME-SCALE-METABOLIC-MODEL), a genome-scale metabolic model of Roseicyclus elongatus. It holds 63 reactions and 11 genes.

reaction | equation | compartment | EC | gene rule | PMID
rxn05324_c0: Dodecanoyl-[acyl-carrier protein]:malonyl-CoA C-acyltransferase(decarboxylating, oxoacyl- and enoyl-reducing) | H+ + NADH + (2E)-Dodecenoyl-[acp] -> NAD + Dodecanoyl-ACP | cytosol | 1.3.1.9 | NZ_CP004372_1_2339154_2339912 or NZ_CP004372_1_2574531_2573767 or NZ_CP004372_1_564918_566282 or NZ_CP004372_1_686405_685023 | -
rxn05345_c0: dodecanoyl-[acyl-carrier-protein]:malonyl-[acyl-carrier-protein] C-acyltransferase (decarboxylating) | H+ + Dodecanoyl-ACP + Malonyl-acyl-carrierprotein- -> CO2 + 3-oxotetradecanoyl-acp + ACP | cytosol | 2.3.1.179, 2.3.1.41 | NZ_CP004372_1_2315392_2316636 or NZ_CP004372_1_2337921_2339135 or NZ_CP004372_1_2444544_2443573 or NZ_CP004372_1_2865011_2863818 or NZ_CP004372_1_564918_566282 or NZ_CP004372_1_686405_685023 | -
rxn05342_c0: (3R)-3-Hydroxytetradecanoyl-[acyl-carrier-protein]:NADP+ oxidoreductase | NADP + HMA <-> H+ + NADPH + 3-oxotetradecanoyl-acp | cytosol | 1.1.1.100 | NZ_CP004372_1_2314027_2314761 or NZ_CP004372_1_564918_566282 or NZ_CP004372_1_686405_685023 | -
rxn06556_c0: Dodecanoyl-[acyl-carrier-protein] hydrolase | H2O + Dodecanoyl-ACP -> H+ + ACP + ddca | cytosol | 3.1.2.21 | NZ_CP004372_1_597142_594761 or NZ_CP004372_1_613768_611693 | -
rxn05329_c0: (3R)-3-Hydroxybutanoyl-[acyl-carrier-protein] hydro-lyase | (R)-3-Hydroxybutanoyl-[acyl-carrier protein] -> H2O + But-2-enoyl-[acyl-carrier protein] | cytosol | 4.2.1.59, 4.2.1.58, 4.2.1.60, 4.2.1.61 | - | -
rxn05322_c0: Butyryl-[acyl-carrier protein]:malonyl-CoA C-acyltransferase(decarboxylating, oxoacyl- and enoyl-reducing) | H+ + NADH + But-2-enoyl-[acyl-carrier protein] -> NAD + Butyryl-ACP | cytosol | 1.3.1.9 | NZ_CP004372_1_2339154_2339912 or NZ_CP004372_1_2574531_2573767 or NZ_CP004372_1_564918_566282 or NZ_CP004372_1_686405_685023 | -
rxn05346_c0: butyryl-[acyl-carrier protein]:malonyl-[acyl-carrier-protein] C-acyltransferase (decarboxylating) | H+ + Butyryl-ACP + Malonyl-acyl-carrierprotein- -> CO2 + 3-Oxohexanoyl-[acp] + ACP | cytosol | 2.3.1.179, 2.3.1.41 | NZ_CP004372_1_2315392_2316636 or NZ_CP004372_1_2337921_2339135 or NZ_CP004372_1_2444544_2443573 or NZ_CP004372_1_2865011_2863818 or NZ_CP004372_1_564918_566282 or NZ_CP004372_1_686405_685023 | -
rxn05337_c0: (3R)-3-Hydroxyhexanoyl-[acyl-carrier-protein]:NADP+ oxidoreductase | NADP + D-3-Hydroxyhexanoyl-[acp] <-> H+ + NADPH + 3-Oxohexanoyl-[acp] | cytosol | 1.1.1.100 | NZ_CP004372_1_2314027_2314761 or NZ_CP004372_1_564918_566282 or NZ_CP004372_1_686405_685023 | -
rxn07981_c0: 3-hydroxyacyl-[acyl-carrier-protein] dehydratase (n-C4:0) | (R)-3-Hydroxyacyl-[acyl-carrier protein] <-> H2O + But-2-enoyl-[acyl-carrier protein] | cytosol | 4.2.1.59, 4.2.1.58, 4.2.1.60, 4.2.1.61 | - | -
rxn05330_c0: (3R)-3-Hydroxybutanoyl-[acyl-carrier-protein] hydro-lyase | D-3-Hydroxyhexanoyl-[acp] <-> H2O + (2E)-Hexenoyl-[acp] | cytosol | 2.3.1.86 | NZ_CP004372_1_564918_566282 or NZ_CP004372_1_686405_685023 | -
rxn05326_c0: Hexanoyl-[acyl-carrier protein]:malonyl-CoA C-acyltransferase(decarboxylating, oxoacyl- and enoyl-reducing) | H+ + NADH + (2E)-Hexenoyl-[acp] -> NAD + Hexanoyl-ACP | cytosol | 1.3.1.9 | NZ_CP004372_1_2339154_2339912 or NZ_CP004372_1_2574531_2573767 or NZ_CP004372_1_564918_566282 or NZ_CP004372_1_686405_685023 | -
rxn05350_c0: hexanoyl-[acyl-carrier protein]:malonyl-[acyl-carrier-protein] C-acyltransferase (decarboxylating) | H+ + Hexanoyl-ACP + Malonyl-acyl-carrierprotein- -> CO2 + 3-oxooctanoyl-acp + ACP | cytosol | 2.3.1.179, 2.3.1.41 | NZ_CP004372_1_2315392_2316636 or NZ_CP004372_1_2337921_2339135 or NZ_CP004372_1_2444544_2443573 or NZ_CP004372_1_2865011_2863818 or NZ_CP004372_1_564918_566282 or NZ_CP004372_1_686405_685023 | -
rxn05341_c0: (3R)-3-Hydroxyoctanoyl-[acyl-carrier-protein]:NADP+ oxidoreductase | NADP + (R)-3-Hydroxyoctanoyl-[acyl-carrier protein] <-> H+ + NADPH + 3-oxooctanoyl-acp | cytosol | 1.1.1.100 | NZ_CP004372_1_2314027_2314761 or NZ_CP004372_1_564918_566282 or NZ_CP004372_1_686405_685023 | -
rxn05332_c0: (3R)-3-Hydroxypalmitoyl-[acyl-carrier-protein] hydro-lyase | R-3-hydroxypalmitoyl-acyl-carrierprotein- <-> H2O + (2E)-Hexadecenoyl-[acp] | cytosol | 2.3.1.86 | NZ_CP004372_1_564918_566282 or NZ_CP004372_1_686405_685023 | -
rxn05328_c0: Hexadecanoyl-[acyl-carrier protein]:malonyl-CoA C-acyltransferase(decarboxylating, oxoacyl- and enoyl-reducing) | H+ + NADH + (2E)-Hexadecenoyl-[acp] -> NAD + hexadecanoyl-acp | cytosol | 1.3.1.9 | NZ_CP004372_1_2339154_2339912 or NZ_CP004372_1_2574531_2573767 or NZ_CP004372_1_564918_566282 or NZ_CP004372_1_686405_685023 | -
rxn08392_c0: trans hexadecenoyl-[acp] reductase | H+ + NADH + (2E)-Hexadecenoyl-[acp] -> NAD + Palmitoyl-ACP | cytosol | 1.3.1.9 | NZ_CP004372_1_2339154_2339912 or NZ_CP004372_1_2574531_2573767 | -
rxn08001_c0: 3-oxoacyl-[acyl-carrier-protein] synthase (n-C18:0) | H+ + Malonyl-acyl-carrierprotein- + Palmitoyl-ACP -> CO2 + ACP + 3-Oxooctadecanoyl-[acyl-carrier protein] | cytosol | 2.3.1.179, 2.3.1.41 | NZ_CP004372_1_2315392_2316636 or NZ_CP004372_1_2337921_2339135 or NZ_CP004372_1_2865011_2863818 | -
rxn07992_c0: 3-oxoacyl-[acyl-carrier-protein] reductase (n-C18:0) | H+ + NADPH + 3-Oxooctadecanoyl-[acyl-carrier protein] <-> NADP + R-3-Hydroxyoctadecanoyl-acyl-carrierprotein- | cytosol | 1.1.1.100 | NZ_CP004372_1_2314027_2314761 | -
rxn07979_c0: 3-hydroxyacyl-[acyl-carrier-protein] dehydratase (n-C18:0) | R-3-Hydroxyoctadecanoyl-acyl-carrierprotein- -> H2O + trans-octadec-2-enoyl-[acyl-carrier protein] | cytosol | 4.2.1.59, 4.2.1.58, 4.2.1.60, 4.2.1.61 | - | -
rxn05334_c0: (3R)-3-Hydroxybutanoyl-[acyl-carrier-protein] hydro-lyase | (R)-3-Hydroxyoctanoyl-[acyl-carrier protein] -> H2O + (2E)-Octenoyl-[acp] | cytosol | 2.3.1.86 | NZ_CP004372_1_564918_566282 or NZ_CP004372_1_686405_685023 | -
rxn05325_c0: Octanoyl-[acyl-carrier protein]:malonyl-CoA C-acyltransferase(decarboxylating, oxoacyl- and enoyl-reducing) | H+ + NADH + (2E)-Octenoyl-[acp] -> NAD + Octanoyl-ACP | cytosol | 1.3.1.9 | NZ_CP004372_1_2339154_2339912 or NZ_CP004372_1_2574531_2573767 or NZ_CP004372_1_564918_566282 or NZ_CP004372_1_686405_685023 | -
rxn05343_c0: Octanoyl-[acyl-carrier protein]:malonyl-[acyl-carrier-protein] C-acyltransferase (decarboxylating) | H+ + Octanoyl-ACP + Malonyl-acyl-carrierprotein- -> CO2 + 3-oxodecanoyl-acp + ACP | cytosol | 2.3.1.179, 2.3.1.41 | NZ_CP004372_1_2315392_2316636 or NZ_CP004372_1_2337921_2339135 or NZ_CP004372_1_2444544_2443573 or NZ_CP004372_1_2865011_2863818 or NZ_CP004372_1_564918_566282 or NZ_CP004372_1_686405_685023 | -
rxn05338_c0: (3R)-3-Hydroxydecanoyl-[acyl-carrier-protein]:NADP+ oxidoreductase | H+ + NADPH + 3-oxodecanoyl-acp -> NADP + (R)-3-Hydroxydecanoyl-[acyl-carrier protein] | cytosol | 1.1.1.100 | NZ_CP004372_1_2314027_2314761 or NZ_CP004372_1_564918_566282 or NZ_CP004372_1_686405_685023 | -
rxn05333_c0: (3R)-3-Hydroxybutanoyl-[acyl-carrier-protein] hydro-lyase | (R)-3-Hydroxydecanoyl-[acyl-carrier protein] <-> H2O + (2E)-Decenoyl-[acp] | cytosol | 2.3.1.86 | NZ_CP004372_1_564918_566282 or NZ_CP004372_1_686405_685023 | -
rxn05327_c0: Decanoyl-[acyl-carrier protein]:malonyl-CoA C-acyltransferase(decarboxylating, oxoacyl- and enoyl-reducing) | H+ + NADH + (2E)-Decenoyl-[acp] -> NAD + Decanoyl-ACP | cytosol | 1.3.1.9 | NZ_CP004372_1_2339154_2339912 or NZ_CP004372_1_2574531_2573767 or NZ_CP004372_1_564918_566282 or NZ_CP004372_1_686405_685023 | -
rxn05348_c0: Decanoyl-[acyl-carrier protein]:malonyl-[acyl-carrier-protein] C-acyltransferase (decarboxylating) | H+ + Decanoyl-ACP + Malonyl-acyl-carrierprotein- -> CO2 + 3-oxododecanoyl-acp + ACP | cytosol | 2.3.1.179, 2.3.1.41 | NZ_CP004372_1_2315392_2316636 or NZ_CP004372_1_2337921_2339135 or NZ_CP004372_1_2444544_2443573 or NZ_CP004372_1_2865011_2863818 or NZ_CP004372_1_564918_566282 or NZ_CP004372_1_686405_685023 | -
rxn05340_c0: (3R)-3-Hydroxydodecanoyl-[acyl-carrier-protein]:NADP+ oxidoreductase | NADP + D-3-Hydroxydodecanoyl-[acp] <-> H+ + NADPH + 3-oxododecanoyl-acp | cytosol | 1.1.1.100 | NZ_CP004372_1_2314027_2314761 or NZ_CP004372_1_564918_566282 or NZ_CP004372_1_686405_685023 | -
rxn08433_c0: fatty-acyl-ACP hydrolase | H2O + Decanoyl-ACP -> H+ + ACP + Decanoate | cytosol | 3.1.2.14 | - | -
rxn08438_c0: fatty-acyl-ACP hydrolase | H2O + Octanoyl-ACP -> H+ + ACP + octanoate | cytosol | 3.1.2.14 | - | -
rxn05335_c0: (3R)-3-Hydroxypalmitoyl-[acyl-carrier-protein] hydro-lyase | HMA <-> H2O + (2E)-Tetradecenoyl-[acp] | cytosol | 2.3.1.86 | NZ_CP004372_1_564918_566282 or NZ_CP004372_1_686405_685023 | -
rxn05323_c0: Tetradecanoyl-[acyl-carrier protein]:malonyl-CoA C-acyltransferase(decarboxylating, oxoacyl- and enoyl-reducing) | H+ + NADH + (2E)-Tetradecenoyl-[acp] -> NAD + Myristoyl-ACP | cytosol | 1.3.1.9 | NZ_CP004372_1_2339154_2339912 or NZ_CP004372_1_2574531_2573767 or NZ_CP004372_1_564918_566282 or NZ_CP004372_1_686405_685023 | -
rxn05344_c0: Tetradecanoyl-[acyl-carrier protein]:malonyl-[acyl-carrier-protein] C-acyltransferase (decarboxylating) | H+ + Myristoyl-ACP + Malonyl-acyl-carrierprotein- -> CO2 + 3-oxohexadecanoyl-acp + ACP | cytosol | 2.3.1.179, 2.3.1.41 | NZ_CP004372_1_2315392_2316636 or NZ_CP004372_1_2337921_2339135 or NZ_CP004372_1_2444544_2443573 or NZ_CP004372_1_2865011_2863818 or NZ_CP004372_1_564918_566282 or NZ_CP004372_1_686405_685023 | -
rxn05336_c0: (3R)-3-Hydroxypalmitoyl-[acyl-carrier-protein]:NADP+ oxidoreductase | NADP + R-3-hydroxypalmitoyl-acyl-carrierprotein- <-> H+ + NADPH + 3-oxohexadecanoyl-acp | cytosol | 1.1.1.100 | NZ_CP004372_1_2314027_2314761 or NZ_CP004372_1_564918_566282 or NZ_CP004372_1_686405_685023 | -
rxn08434_c0: fatty-acyl-ACP hydrolase | H2O + Myristoyl-ACP -> H+ + ACP + Myristic acid | cytosol | 3.1.2.14 | - | -
rxn05339_c0: (3R)-3-Hydroxybutanoyl-[acyl-carrier protein]:NADP+ oxidoreductase | NADP + (R)-3-Hydroxybutanoyl-[acyl-carrier protein] <-> H+ + NADPH + Acetoacetyl-ACP | cytosol | 1.1.1.100 | NZ_CP004372_1_2314027_2314761 or NZ_CP004372_1_564918_566282 or NZ_CP004372_1_686405_685023 | -
rxn05994_c0: acyl-[acyl-carrier-protein]:NAD+ oxidoreductase | H+ + NADH + trans-2,3-Dehydroacyl-[acyl-carrier protein] -> NAD + Acyl-[acyl-carrier protein] | cytosol | 1.3.1.9 | NZ_CP004372_1_2339154_2339912 or NZ_CP004372_1_2574531_2573767 | -
rxn06698_c0: (3R)-3-Hydroxypalmitoyl-[acyl-carrier protein] hydro-lyase | R-3-hydroxypalmitoyl-acyl-carrierprotein- <-> H2O + 2-Hexadecenoyl-[acyl-carrier protein] | cytosol | 4.2.1.59, 4.2.1.58, 4.2.1.60, 4.2.1.61 | - | -
rxn07579_c0: rxn07579 | H+ + NADH + (2E)-Octadecenoyl-[acp] -> NAD + Stearoyl-[acyl-carrier protein] | cytosol | 1.3.1.9 | NZ_CP004372_1_2339154_2339912 or NZ_CP004372_1_2574531_2573767 | -
rxn34724_c0: RXN-9548 | H2O + Stearoyl-[acyl-carrier protein] -> H+ + ACP + ocdca | cytosol | 3.1.2.14 | - | -
rxn07997_c0: 3-oxoacyl-[acyl-carrier-protein] synthase (n-C12:1) | H+ + Malonyl-acyl-carrierprotein- + cis-dec-3-enoyl-[acyl-carrier protein] -> CO2 + ACP + 3-oxo-cis-dodec-5-enoyl-[acyl-carrier protein] | cytosol | 2.3.1.179, 2.3.1.41 | NZ_CP004372_1_2315392_2316636 or NZ_CP004372_1_2337921_2339135 or NZ_CP004372_1_2865011_2863818 | -
rxn07987_c0: 3-oxoacyl-[acyl-carrier-protein] reductase (n-C12:1) | H+ + NADPH + 3-oxo-cis-dodec-5-enoyl-[acyl-carrier protein] <-> NADP + (R)-3-hydroxy-cis-dodec-5-enoyl-[acyl-carrier protein] | cytosol | 1.1.1.100 | NZ_CP004372_1_2314027_2314761 | -
rxn07976_c0: 3-hydroxyacyl-[acyl-carrier-protein] dehydratase (n-C12:1) | (R)-3-hydroxy-cis-dodec-5-enoyl-[acyl-carrier protein] -> H2O + trans-3-cis-5-dodecenoyl-[acyl-carrier protein] | cytosol | 4.2.1.59, 4.2.1.58, 4.2.1.60, 4.2.1.61 | - | -
rxn08386_c0: enoyl-[acyl-carrier-protein] reductase (NADH) (n-C12:1) | H+ + NADH + trans-3-cis-5-dodecenoyl-[acyl-carrier protein] <-> NAD + cis-dodec-5-enoyl-[acyl-carrier protein] | cytosol | 1.3.1.9 | NZ_CP004372_1_2339154_2339912 or NZ_CP004372_1_2574531_2573767 | -
rxn07998_c0: 3-oxoacyl-[acyl-carrier-protein] synthase (n-C14:1) | H+ + Malonyl-acyl-carrierprotein- + cis-dodec-5-enoyl-[acyl-carrier protein] -> CO2 + ACP + 3-oxo-cis-myristol-7-eoyl-[acyl-carrier protein] | cytosol | 2.3.1.179, 2.3.1.41 | NZ_CP004372_1_2315392_2316636 or NZ_CP004372_1_2337921_2339135 or NZ_CP004372_1_2865011_2863818 | -
rxn07989_c0: 3-oxoacyl-[acyl-carrier-protein] reductase (n-C14:1) | H+ + NADPH + 3-oxo-cis-myristol-7-eoyl-[acyl-carrier protein] <-> NADP + (R)-3-hydroxy-cis-myristol-7-eoyl-[acyl-carrier protein] | cytosol | 1.1.1.100 | NZ_CP004372_1_2314027_2314761 | -
rxn07977_c0: 3-hydroxyacyl-[acyl-carrier-protein] dehydratase (n-C14:1) | (R)-3-hydroxy-cis-myristol-7-eoyl-[acyl-carrier protein] -> H2O + trans-3-cis-7-myristoleoyl-[acyl-carrier protein] | cytosol | 4.2.1.59, 4.2.1.58, 4.2.1.60, 4.2.1.61 | - | -
rxn08390_c0: enoyl-[acyl-carrier-protein] reductase (NADH) (n-C14:1) | H+ + NADH + trans-3-cis-7-myristoleoyl-[acyl-carrier protein] <-> NAD + Tetradecenoyl-ACP | cytosol | 1.3.1.9 | NZ_CP004372_1_2339154_2339912 or NZ_CP004372_1_2574531_2573767 | -
rxn08000_c0: 3-oxoacyl-[acyl-carrier-protein] synthase (n-C16:1) | H+ + Malonyl-acyl-carrierprotein- + Tetradecenoyl-ACP -> CO2 + ACP + 3-oxo-cis-palm-9-eoyl-[acyl-carrier protein] | cytosol | 2.3.1.179, 2.3.1.41 | NZ_CP004372_1_2315392_2316636 or NZ_CP004372_1_2337921_2339135 or NZ_CP004372_1_2865011_2863818 | -
rxn07991_c0: 3-oxoacyl-[acyl-carrier-protein] reductase (n-C16:1) | H+ + NADPH + 3-oxo-cis-palm-9-eoyl-[acyl-carrier protein] <-> NADP + (R)-3-hydroxy-cis-palm-9-eoyl-[acyl-carrier protein] | cytosol | 1.1.1.100 | NZ_CP004372_1_2314027_2314761 | -
rxn07978_c0: 3-hydroxyacyl-[acyl-carrier-protein] dehydratase (n-C16:1) | (R)-3-hydroxy-cis-palm-9-eoyl-[acyl-carrier protein] -> H2O + trans-3-cis-9-palmitoleoyl-[acyl-carrier protein] | cytosol | 4.2.1.59, 4.2.1.58, 4.2.1.60, 4.2.1.61 | - | -
rxn08394_c0: enoyl-[acyl-carrier-protein] reductase (NADH) (n-C16:1) | H+ + NADH + trans-3-cis-9-palmitoleoyl-[acyl-carrier protein] <-> NAD + Hexadecenoyl-ACP | cytosol | 1.3.1.9 | NZ_CP004372_1_2339154_2339912 or NZ_CP004372_1_2574531_2573767 | -
rxn08002_c0: 3-oxoacyl-[acyl-carrier-protein] synthase (n-C18:1) | H+ + Malonyl-acyl-carrierprotein- + Hexadecenoyl-ACP -> CO2 + ACP + 3-oxo-cis-vacc-11-enoyl-[acyl-carrier protein] | cytosol | 2.3.1.179, 2.3.1.41 | NZ_CP004372_1_2315392_2316636 or NZ_CP004372_1_2337921_2339135 or NZ_CP004372_1_2865011_2863818 | -
rxn07993_c0: 3-oxoacyl-[acyl-carrier-protein] reductase (n-C18:1) | H+ + NADPH + 3-oxo-cis-vacc-11-enoyl-[acyl-carrier protein] <-> NADP + (R)-3-hydroxy-cis-vacc-11-enoyl-[acyl-carrier protein] | cytosol | 1.1.1.100 | NZ_CP004372_1_2314027_2314761 | -
rxn07980_c0: 3-hydroxyacyl-[acyl-carrier-protein] dehydratase (n-C18:1) | (R)-3-hydroxy-cis-vacc-11-enoyl-[acyl-carrier protein] -> H2O + trans-3-cis-11-vacceoyl-[acyl-carrier protein] | cytosol | 4.2.1.59, 4.2.1.58, 4.2.1.60, 4.2.1.61 | - | -
rxn08398_c0: enoyl-[acyl-carrier-protein] reductase (NADH) (n-C18:1) | H+ + NADH + trans-3-cis-11-vacceoyl-[acyl-carrier protein] <-> NAD + Octadecenoyl-ACP | cytosol | 1.3.1.9 | NZ_CP004372_1_2339154_2339912 or NZ_CP004372_1_2574531_2573767 | -
rxn09456_c0: fatty-acyl-ACP hydrolase | H2O + Octadecanoyl-ACP -> H+ + ACP + ocdca | cytosol | 3.1.2.14 | - | -
rxn13667_c0: b-ketoacyl synthetase (Iso-C14:0) | 12 H+ + 8 NADPH + 4 Malonyl-acyl-carrierprotein- + Iso-C6:0 ACP -> 4 H2O + 4 CO2 + 8 NADP + 4 ACP + Iso-C14:0 ACP | cytosol | 2.3.1.179, 2.3.1.41 | NZ_CP004372_1_2315392_2316636 or NZ_CP004372_1_2337921_2339135 or NZ_CP004372_1_2865011_2863818 | -
rxn13668_c0: b-ketoacyl synthetase (Iso-C15:0) | 12 H+ + 8 NADPH + 4 Malonyl-acyl-carrierprotein- + Iso-C7:0 ACP -> 4 H2O + 4 CO2 + 8 NADP + 4 ACP + iso-C15:0 ACP | cytosol | 2.3.1.179, 2.3.1.41 | NZ_CP004372_1_2315392_2316636 or NZ_CP004372_1_2337921_2339135 or NZ_CP004372_1_2865011_2863818 | -
rxn13669_c0: b-ketoacyl synthetase (C15:0) | 15 H+ + 10 NADPH + 5 Malonyl-acyl-carrierprotein- + Fatty Acid (n-C5:0 ACP) -> 5 H2O + 5 CO2 + 10 NADP + 5 ACP + pentadecanoyl-ACP (n-C15:0ACP) | cytosol | 2.3.1.179, 2.3.1.41 | NZ_CP004372_1_2315392_2316636 or NZ_CP004372_1_2337921_2339135 or NZ_CP004372_1_2865011_2863818 | -
rxn13671_c0: b-ketoacyl synthetase (Iso-C16:0) | 15 H+ + 10 NADPH + 5 Malonyl-acyl-carrierprotein- + Iso-C6:0 ACP -> 5 H2O + 5 CO2 + 10 NADP + 5 ACP + Iso-C16:0 ACP | cytosol | 2.3.1.179, 2.3.1.41 | NZ_CP004372_1_2315392_2316636 or NZ_CP004372_1_2337921_2339135 or NZ_CP004372_1_2865011_2863818 | -
rxn13673_c0: b-ketoacyl synthetase (C17:0) | 18 H+ + 12 NADPH + 6 Malonyl-acyl-carrierprotein- + Fatty Acid (n-C5:0 ACP) -> 6 H2O + 6 CO2 + 12 NADP + 6 ACP + heptadecanoyl-ACP (n-C17:0ACP) | cytosol | 2.3.1.179, 2.3.1.41 | NZ_CP004372_1_2315392_2316636 or NZ_CP004372_1_2337921_2339135 or NZ_CP004372_1_2865011_2863818 | -
rxn27984_c0: MALONYL-ACPDECARBOX-RXN | H+ + Malonyl-acyl-carrierprotein- -> CO2 + Acetyl-ACP | cytosol | 2.3.1.179, 2.3.1.41 | NZ_CP004372_1_2315392_2316636 or NZ_CP004372_1_2337921_2339135 or NZ_CP004372_1_2865011_2863818 | -
rxn05347_c0: Acyl-[acyl-carrier-protein]:malonyl-[acyl-carrier-protein] C-acyltransferase (decarboxylating) | H+ + Malonyl-acyl-carrierprotein- + Acetyl-ACP -> CO2 + Acetoacetyl-ACP + ACP | cytosol | 2.3.1.179, 2.3.1.41 | NZ_CP004372_1_2315392_2316636 or NZ_CP004372_1_2337921_2339135 or NZ_CP004372_1_2444544_2443573 or NZ_CP004372_1_2865011_2863818 or NZ_CP004372_1_564918_566282 or NZ_CP004372_1_686405_685023 | -